Phenylalanine Tyrosine Tryptophan Biosynthesis in an organism or community that the file does not name
Subsystem of P. fluorescens SBW25 genome-scale model (Fxe/biomodels), a genome-scale metabolic model of an organism or community that the file does not name. It holds 25 reactions.

1. TyrAc+AroF; bifunctional protein (prephenate dehydrogenase + 3-phosphoshikimate 1-carboxyvinyltransferase), EC 1.3.1.43
   L-arogenate + NAD+ → CO2 + H+ + L-tyrosine + NADH  (cytoplasm)

2. tyrosyl-tRNA synthetase, EC 6.1.1.1
   ATP + L-tyrosine + tRNAtyr → AMP + diphosphate + L-tyrosyl-tRNAtyr  (cytoplasm)

3. aromatic-amino-acid aminotransferase, EC 2.6.1.57
   L-glutamate + p-hydroxyphenylpyruvate ⇌ alpha-ketoglutarate + L-tyrosine  (cytoplasm)

4. putative histidinol-phosphate aminotransferase__aromatic-amino-acid aminotransferase__aminotransferase, EC 2.6.1.57
   L-glutamate + phenylpyruvate ⇌ alpha-ketoglutarate + L-phenylalanine  (cytoplasm)

5. phenylalanyl-tRNA synthetase, EC 6.1.1.20
   ATP + L-phenylalanine + tRNAphe → AMP + diphosphate + L-phenylalanyl-tRNAphe  (cytoplasm)

6. putative phenylacetaldehyde dehydrogenase__putative phenylacetaldehyde dehydrogenase, EC 1.2.1.39
   H2O + NAD+ + phenylacetaldehyde ⇌ H+ + NADH + phenylacetate  (cytoplasm)

7. putative alcohol dehydrogenase__probable alcohol dehydrogenase, EC 1.1.1.1
   H+ + NADH + phenylacetaldehyde ⇌ 2-phenylethanol + NAD+  (cytoplasm)

8. phospho-2-dehydro-3-deoxyheptonate aldolase, Tyr-sensitive__phospho-2-dehydro-3-deoxyheptonate aldolase__phospho-2-dehydro-3-deoxyheptonate aldolase, EC 2.5.1.54
   D-erythrose-4-phosphate + H2O + phosphoenolpyruvate → 3-deoxy-D-arabino-heptulosonate-7-phosphate + phosphate  (cytoplasm)

9. 3-dehydroquinate synthase, EC 4.2.3.4
   3-deoxy-D-arabino-heptulosonate-7-phosphate → 3-dehydroquinate + phosphate  (cytoplasm)

10. 3-dehydroquinate dehydratase__3-dehydroquinate dehydratase__putative dehydroquinate dehydratase, EC 4.2.1.10
   3-dehydroquinate ⇌ 3-dehydro-shikimate + H2O  (cytoplasm)

11. shikimate dehydrogenase__shikimate dehydrogenase, EC 1.1.1.25
   NADP+ + shikimate ⇌ 3-dehydro-shikimate + H+ + NADPH  (cytoplasm)

12. shikimate kinase I, EC 2.7.1.71
   ATP + shikimate → ADP + shikimate-3-phosphate  (cytoplasm)

13. putative 3-phosphoshikimate 1-carboxyvinyltransferase__TyrAc+AroF; bifunctional protein (prephenate dehydrogenase + 3-phosphoshikimate 1-carboxyvinyltransferase), EC 2.5.1.19
   phosphoenolpyruvate + shikimate-3-phosphate ⇌ 5-enolpyruvyl-shikimate-3-phosphate + phosphate  (cytoplasm)

14. chorismate synthase, EC 4.2.3.5
   5-enolpyruvyl-shikimate-3-phosphate → chorismate + phosphate  (cytoplasm)

15. anthranilate synthase__anthranilate synthase, EC 4.1.3.27
   chorismate + L-glutamine → anthranilate + L-glutamate + pyruvate  (cytoplasm)

16. anthranilate phosphoribosyltransferase (ec 2.4.2.18)
   5-phosphoribosyl 1-pyrophosphate + anthranilate → diphosphate + N-(5'-phosphoribosyl)-anthranilate  (cytoplasm)

17. putative N-(5'-phosphoribosyl)anthranilate isomerase, EC 5.3.1.24
   N-(5'-phosphoribosyl)-anthranilate ⇌ 1-(o-carboxyphenylamino)-1'-deoxyribulose-5'-phosphate  (cytoplasm)

18. indole-3-glycerol phosphate synthase, EC 4.1.1.48
   1-(o-carboxyphenylamino)-1'-deoxyribulose-5'-phosphate → CO2 + H2O + indole-3-glycerol-phosphate  (cytoplasm)

19. tryptophan synthase, EC 4.2.1.20
   indole-3-glycerol-phosphate + L-serine ⇌ D-glyceraldehyde-3-phosphate + H2O + L-tryptophan  (cytoplasm)

20. putative tryptophanyl-tRNA synthetase, EC 6.1.1.2
   ATP + L-tryptophan + tRNAtrp → AMP + diphosphate + L-tryptophanyl-tRNAtrp  (cytoplasm)

21. tryptophan synthase, alpha half-reaction, EC 4.2.1.20
   indole-3-glycerol-phosphate ⇌ D-glyceraldehyde-3-phosphate + indole  (cytoplasm)

22. tryptophan synthase, EC 4.2.1.20
   indole + L-serine → H2O + L-tryptophan  (cytoplasm)

23. AroQ (periplasmic) chorismate mutase precursor, EC 5.4.99.5
   chorismate → prephenate  (cytoplasm)

24. TyrAc+AroF; bifunctional protein (prephenate dehydrogenase + 3-phosphoshikimate 1-carboxyvinyltransferase), EC 1.3.1.12
   NAD+ + prephenate → CO2 + H+ + NADH + p-hydroxyphenylpyruvate  (cytoplasm)

25. chorismate mutase/prephenate dehydratase__cyclohexadienyl dehydratase precursor, EC 4.2.1.51
   prephenate → CO2 + H2O + phenylpyruvate  (cytoplasm)